Glucosinolate biosynthesis in an organism or community that the file does not name
Subsystem of 1496.3079.PATRIC.KEGGprot.bhi (csbl/cdifficile_diet_interactions), a genome-scale metabolic model of an organism or community that the file does not name. It holds 6 reactions and 1 gene.
The model file names no subsystems; reactions are grouped by the subsystem or pathway that their identifiers have in BiGG, VMH, KEGG or MetaCyc, so a group may be only a fragment of its pathway.
Gene identifiers with a prefix, such as cdf:CD630_09900, appear to be sequence matches in KEGG and can belong to other species.

- 2-(2'-Methylthio)ethylmalate <=> 3-(2'-Methylthio)ethylmalate in the cytosol. 2-(2'-methylthio)ethylmalate hydroxymutase (EC 5.4.4.-), encoded by cdf:CD630_09900.
- 2-(7'-Methylthio)heptylmalate <=> 3-(7'-Methylthio)heptylmalate in the cytosol. 2-(3'-methylthio)heptylmalate hydroxymutase (EC 5.4.4.-), encoded by cdf:CD630_09900.
- 2-(4'-Methylthio)butylmalate <=> 3-(4'-Methylthio)butylmalate in the cytosol. 2-(3'-methylthio)butylmalate hydroxymutase (EC 5.4.4.-), encoded by cdf:CD630_09900.
- 2-(5'-Methylthio)pentylmalate <=> 3-(5'-Methylthio)pentylmalate in the cytosol. 2-(3'-methylthio)pentylmalate hydroxymutase (EC 5.4.4.-), encoded by cdf:CD630_09900.
- 2-(6'-Methylthio)hexylmalate <=> 3-(6'-Methylthio)hexylmalate in the cytosol. 2-(3'-methylthio)hexylmalate hydroxymutase (EC 5.4.4.-), encoded by cdf:CD630_09900.
- 2-(3'-Methylthio)propylmalate <=> 3-(3'-Methylthio)propylmalate in the cytosol. 2-(3'-methylthio)propylmalate hydroxymutase (EC 5.4.4.-), encoded by cdf:CD630_09900.